One subsystem of output_orthofinder_from_HS (PaulineGHG/aucomana), a genome-scale metabolic model of an organism or community that the file does not name: 3 reactions and 2 genes.

reaction | equation | compartment | EC | gene rule | PMID
cytidine deaminase | H+ + cytidine + H2O → uridine + ammonium | cytosol | - | EC042_2375 | -
uridine kinase | uridine + ATP → H+ + UMP + ADP | cytosol | - | EC042_2304 | -
uridine kinase | cytidine + ATP → CMP + ADP + H+ | cytosol | - | EC042_2304 | -

Genes: EC042_2375, EC042_2304

Subsystem: pyrimidine ribonucleosides salvage I